Reactions with no subsystem in Delftia acidovorans SPH 1
Subsystem of AGORA2 Delftia acidovorans SPH 1, a genome-scale metabolic model of Delftia acidovorans SPH 1, version 2.01. It holds 28 reactions and 16 genes.

1. ATP synthase (four protons for one ATP), periplasmatic
   ADP [cytosol] + 4 H+ [periplasm] + phosphate [cytosol] → ATP [cytosol] + H2O [cytosol] + 3 H+ [cytosol]

2. cytochrome-c oxidase (2 protons), EC 1.9.3.1
   2 Ferrocytochrome C + 2 H+ + 0.5 O2 → 2 Ferricytochrome c + H2O  (cytosol)
   Genes: (g.1274.peg.3021 or g.1274.peg.826) or g.1274.peg.2349 or g.1274.peg.607 or g.1274.peg.2724 or g.1274.peg.2493 or g.1274.peg.2553 or g.1274.peg.173

3. cytochrome-c oxidase (H+/e- = 2), periplasmatic
   2 Ferrocytochrome C [cytosol] + 6 H+ [cytosol] + 0.5 O2 [cytosol] → 2 Ferricytochrome c [cytosol] + H2O [cytosol] + 4 H+ [periplasm]

4. cytochrome oxidase bd (ubiquinol-8: 2 protons), periplasmatic
   2 H+ [cytosol] + 0.5 O2 [cytosol] + Ubiquinol-8 [cytosol] → H2O [cytosol] + 2 H+ [periplasm] + Ubiquinone-8 [cytosol]

5. formate dehydrogenase (quinone-8: 2 protons), periplasmatic
   Formate [cytosol] + 3 H+ [cytosol] + Ubiquinone-8 [cytosol] → CO2 [cytosol] + 2 H+ [periplasm] + Ubiquinol-8 [cytosol]

6. FMNH2-dependent monooxygenase, EC 1.14.14.5
   Reduced FMN + Isethionic acid + O2 → FMN + glycolaldehyde + H2O + H+ + Sulfite  (cytosol)
   Genes: g.1274.peg.4839 or g.1274.peg.78

7. FMNH2-dependent monooxygenase (methanesulfonate), EC 1.14.14.34, 1.14.14.5, 1.14.14.
   Reduced FMN + methanesulfonate + O2 → formaldehyde + FMN + H2O + H+ + Sulfite  (cytosol)
   Genes: g.1274.peg.78 or g.1274.peg.4839

8. FMNH2-dependent monooxygenase (ethanesulfonate)
   ethanesulfonate + Reduced FMN + O2 → Acetaldehyde + FMN + H2O + H+ + Sulfite  (cytosol)
   Genes: g.1274.peg.78 or g.1274.peg.4839

9. FMNH2-dependent monooxygenase (butanesulfonate), EC 1.14.14.5
   butanesulfonate + Reduced FMN + O2 → Butanal + FMN + H2O + H+ + Sulfite  (cytosol)
   Genes: g.1274.peg.4839 or g.1274.peg.78

10. FMN-dependent monooxygenase (hexanesulfonate)
   Reduced FMN + hexanesulfonate + O2 → FMN + H2O + H+ + hexanal + Sulfite  (cytosol)
   Genes: g.1274.peg.78 or g.1274.peg.4839

11. FMNH2-dependent monooxygenase (sulfoacetate)
   Reduced FMN + O2 + sulfoacetate → FMN + glyoxylate + H2O + H+ + Sulfite  (cytosol)
   Genes: g.1274.peg.78 or g.1274.peg.4839

12. Fe2 NAD oxidoreductase
   2 Fe2+ + H+ + NAD+ ⇌ 2 Fe3+ + NADH  (cytosol)
   Genes: g.1274.peg.215

13. biomass478
   0.0030965 10-Formyltetrahydrofolate + 0.0030965 2-Demethylmenaquinone 8 + 0.0030965 5-Methyltetrahydrofolate + 0.0030965 acyl carrier protein + 0.025011 Peptidoglycan polymer (n subunits) + 0.0030965 Adenosylcobalamin + 0.42793 L-alanine + 0.0030965 S-Adenosyl-L-methionine + 0.2467 L-arginine + 0.20083 L-asparagine + 0.20083 L-aspartate + 40.1102 ATP + 0.0030965 calcium(2+) + 0.0030965 Chloride + 0.010648 cardiolipin (tetraoctadecanoyl, n-C18:0) + 0.010648 cardiolipin (14-methyl-hexadecanoyl, anteiso-C17) + 0.010648 cardiolipin (15-methyl-hexadecanoyl, iso-C17) + 0.0030965 CoA + 0.0030965 Co2+ + 0.025011 core oligosaccharide lipid A + 0.084104 CTP + 0.0030965 Cu2+ + 0.076146 L-cysteine + 0.01074 dATP + 0.021296 dCTP + 0.021296 dGTP + DNA replication + 0.02504 dTDP-L-rhamnose + 0.01074 dTTP + 0.0030965 FAD + 0.0030965 Fe2+ + 0.0030965 Fe3+ + 0.21909 L-glutamine + 0.21909 L-glutamate + 0.50987 Glycine + 0.0030965 Reduced glutathione + 0.13541 GTP + 35.5403 H2O + 0.079264 L-histidine + 0.2418 L-isoleucine + 0.0030965 potassium + 0.02504 KDO(2)-lipid IV(A) with laurate + 0.37539 L-leucine + 0.28544 L-lysine + 0.1278 L-methionine + 0.0030965 magnesium + 0.0030965 Mn2+ + 0.0030965 Menaquinone 8 + 0.0030965 NAD+ + 0.0030965 NADP+ + 0.010648 phosphatidylethanolamine (dioctadecanoyl, n-C18:0) + 0.010648 Phosphatidylethanolamine (14-methyl-hexadecanoyl, anteiso-C17) + 0.010648 Phosphatidylethanolamine (15-methyl-hexadecanoyl, iso-C17) + 0.010648 Phosphatidylglycerol (dioctadecanoyl, n-C18:0) + 0.010648 Phosphatidylglycerol (14-methyl-hexadecanoyl, anteiso-C17) + 0.010648 Phosphatidylglycerol (15-methyl-hexadecanoyl, iso-C17) + 0.15452 L-phenylalanine + 0.0030965 Protoheme + 0.18435 L-proline + Protein biosynthesis + 0.0030965 Putrescine + 0.0030965 Pyridoxal 5-phosphate + 0.0030965 Ubiquinone-8 + 0.0030965 Riboflavin + RNA transcription + 0.17946 L-serine + 0.0030965 Siroheme + 0.0030965 sulfate + 0.0030965 Spermidine + 0.0030965 5,6,7,8-Tetrahydrofolate + 0.0030965 Thiamine diphosphate + 0.21107 L-threonine + 0.047202 L-tryptophan + 0.12068 L-tyrosine + 0.025011 Undecaprenyl diphosphate + 0.090832 UTP + 0.35223 L-valine + 0.0030965 Zinc → 0.025011 Peptidoglycan polymer (n-1 subunits) + 40 ADP + 0.0030965 apoprotein + Produced biomass + 0.0030965 Cobinamide + 0.0030965 5,6-Dimethylbenzimidazole + 40 H+ + 39.9969 phosphate + 0.48459 Diphosphate  (cytosol)

14. flavin reductase (NAD), EC 1.5.1.36, 1.5.1.41
   H+ + NADH + Riboflavin → NAD+ + Reduced riboflavin  (cytosol)
   Genes: g.1274.peg.3825

15. ferredoxin oxidoreductase, EC 1.18.1.2
   Reduced ferredoxin + NADP+ ⇌ Oxidized ferredoxin + H+ + NADPH  (cytosol)
   Genes: g.1274.peg.1710

16. hydrogenase (ubiquinone-8: 2 protons), periplasmatic
   Hydrogen [cytosol] + 2 H+ [cytosol] + Ubiquinone-8 [cytosol] → 2 H+ [periplasm] + Ubiquinol-8 [cytosol]

17. NADH dehydrogenase (ubiquinone-8 ), EC 1.6.5.3
   H+ + NADH + Ubiquinone-8 → NAD+ + Ubiquinol-8  (cytosol)
   Genes: g.1274.peg.4173

18. NADH dehydrogenase (ubiquinone-8 & 3.5 protons), periplasmatic
   4.5 H+ [cytosol] + NADH [cytosol] + Ubiquinone-8 [cytosol] → 3.5 H+ [periplasm] + NAD+ [cytosol] + Ubiquinol-8 [cytosol]

19. Nitrate reductase (Ubiquinol-8), periplasmatic
   2 H+ [cytosol] + Nitrate [cytosol] + Ubiquinol-8 [cytosol] → H2O [cytosol] + 2 H+ [periplasm] + Nitrite [cytosol] + Ubiquinone-8 [cytosol]

20. nitrite Reductase (NADH), EC 1.7.1.15
   5 H+ + 3 NADH + Nitrite → 2 H2O + 3 NAD+ + Ammonium  (cytosol)
   Genes: 398578.5.2020_52.peg or 398578.5.2021_49.peg

21. Nitrite reductase (NADP), EC 1.7.1.4
   5 H+ + 3 NADPH + Nitrite → 2 H2O + 3 NADP+ + Ammonium  (cytosol)
   Genes: 398578.5.2020_52.peg or 398578.5.2021_49.peg

22. Cytochrome oxidase, proton pump (Menaquinol), periplasmatic
   4 H+ [cytosol] + Menaquinol 8 [cytosol] + 0.5 O2 [cytosol] → H2O [cytosol] + 4 H+ [periplasm] + Menaquinone 8 [cytosol]

23. NADH dehydrogenase (menaquinone-8 & 0 protons), EC 1.6.5.3
   H+ + Menaquinone 8 + NADH → Menaquinol 8 + NAD+  (cytosol)
   Genes: g.1274.peg.4173

24. cytochrome oxidase bd (menaquinol-8: 2 protons), periplasmatic
   2 H+ [cytosol] + Menaquinol 8 [cytosol] + 0.5 O2 [cytosol] → H2O [cytosol] + 2 H+ [periplasm] + Menaquinone 8 [cytosol]

25. Nitrate reductase (Menaquinol-8), periplasmatic
   2 H+ [cytosol] + Menaquinol 8 [cytosol] + Nitrate [cytosol] → H2O [cytosol] + 2 H+ [periplasm] + Menaquinone 8 [cytosol] + Nitrite [cytosol]

26. Tetrathionate reductase (Menaquinol), periplasmatic
   Menaquinol 8 [cytosol] + Tetrathionate [periplasm] → 2 H+ [cytosol] + Menaquinone 8 [cytosol] + 2 thiosulfate(2-) [periplasm]

27. NADH dehydrogenase (demethylmenaquinone-8 & 0 protons), EC 1.6.5.3
   2-Demethylmenaquinone 8 + H+ + NADH → 2-Demethylmenaquinol 8 + NAD+  (cytosol)
   Genes: g.1274.peg.4173

28. Tetrathionate reductase (2-demethylmenaquinone), periplasmatic
   2-Demethylmenaquinol 8 [cytosol] + Tetrathionate [periplasm] → 2-Demethylmenaquinone 8 [cytosol] + 2 H+ [cytosol] + 2 thiosulfate(2-) [periplasm]